Cecum.out.p_ctg.gfa.seq.fa.len.linear.fa.bin.510 (ParkinsonLab/ChickenGIT_modeling): acrylonitrile degradation I
Organism: an organism or community that the file does not name
7 reactions and 1 gene.

1. Acetamide amidohydrolase, EC 3.5.1.4
   H2O + Acetamide → NH3 + Acetate  (cytosol)
   Genes: sequence_2_166184_167638

2. 2-phenylacetamide amidohydrolase, EC 3.5.1.4
   H2O + H+ + 2-Phenylacetamide → NH3 + PACT  (cytosol)
   Genes: sequence_2_166184_167638

3. Indole-3-acetamide amidohydrolase, EC 3.5.1.4
   H2O + Indole-3-acetamide → NH3 + Indoleacetate  (cytosol)
   Genes: sequence_2_166184_167638

4. 4-Guanidinobutanamide amidohydrolase, EC 3.5.1.4
   H2O + 4-Guanidinobutanamide → NH3 + 4-Guanidinobutanoate  (cytosol)
   Genes: sequence_2_166184_167638

5. AMID5, EC 3.5.1.4
   H2O + Acrylamide → NH3 + Acrylate  (cytosol)
   Genes: sequence_2_166184_167638

6. Acylamide aminohydrolase, EC 3.5.1.4
   H2O + Benzamide → NH3 + Benzoate  (cytosol)
   Genes: sequence_2_166184_167638

7. Monocarboxylic acid amide amidohydrolase, EC 3.5.1.4
   H2O + Monocarboxylic acid amide → NH3 + Carboxylic acid  (cytosol)
   Genes: sequence_2_166184_167638